471876.6 (emmamglass/Bacterial_Pathogens_GENRE_Database): Fatty acid biosynthesis
Organism: Streptococcus pyogenes NZ131
39 reactions and 14 genes.
The model file names no subsystems; reactions are grouped by the subsystem or pathway that their identifiers have in BiGG, VMH, KEGG or MetaCyc, so a group may be only a fragment of its pathway.
The model names genes by KEGG entries, such as soz:Spy49_0441. These are probably homologs, not this organism's own genes.

1. Acyl-Coenzyme A Ligase, EC 6.2.1.3
   Palmitate + ATP + CoA => Palmitoyl-CoA + PPi + AMP + H+  (cytosol)
   Genes: soz:Spy49_0441

2. ACCOACr, EC 6.4.1.2
   ATP + Acetyl-CoA + H2CO3 => ADP + Phosphate + H+ + Malonyl-CoA  (cytosol)
   Genes: soz:Spy49_1360c or spy:SPy_1745 or sph:MGAS10270_Spy1551 or spy:SPy_1747

3. FabD, EC 2.3.1.39, 2.3.1.85, 2.3.1.86
   Malonyl-CoA + ACP + H+ <=> Malonyl-acyl-carrierprotein- + CoA  (cytosol)
   Genes: soz:Spy49_1366c

4. 3-oxo-hexanoyl-[acyl-carrier protein] synthase, EC 2.3.1.179, 2.3.1.180, 2.3.1.41
   Butyryl-ACP + Malonyl-acyl-carrierprotein- <=> 3-Oxohexanoyl-[acp] + CO2 + ACP  (cytosol)
   Genes: spa:M6_Spy1483

5. 3-Hydroxyhexanoyl-[Acyl-Carrier Protein] Reductase, EC 1.1.1.100, 2.3.1.85, 2.3.1.86
   NADP + D-3-Hydroxyhexanoyl-[acp] <=> NADPH + 3-Oxohexanoyl-[acp]  (cytosol)
   Genes: soz:Spy49_0372 or soz:Spy49_1365c or mos:AXE82_05240

6. 3-oxoacyl-[acyl-carrier-protein] synthase, EC 2.3.1.179, 2.3.1.180, 2.3.1.41
   Myristoyl-ACP + Malonyl-acyl-carrierprotein- <=> 3-oxohexadecanoyl-acp + CO2 + ACP  (cytosol)
   Genes: spa:M6_Spy1483

7. (3R)-3-Hydroxypalmitoyl-[acyl-carrier-protein]:NADP+ oxidoreductase, EC 1.1.1.100, 2.3.1.85, 2.3.1.86
   NADP + 2 H+ + R-3-hydroxypalmitoyl-acyl-carrierprotein- <=> NADPH + 3-oxohexadecanoyl-acp  (cytosol)
   Genes: soz:Spy49_0372 or soz:Spy49_1365c or mos:AXE82_05240

8. 3-oxo-decanoyl-[acyl-carrier protein] synthase, EC 2.3.1.179, 2.3.1.180, 2.3.1.41
   Octanoyl-ACP + Malonyl-acyl-carrierprotein- <=> 3-oxodecanoyl-acp + CO2 + ACP  (cytosol)
   Genes: spa:M6_Spy1483

9. (3R)-3-Hydroxydecanoyl-[acyl-carrier-protein]:NADP+ oxidoreductase, EC 1.1.1.100, 2.3.1.85, 2.3.1.86
   NADP + (R)-3-Hydroxydecanoyl-[acyl-carrier protein] <=> NADPH + H+ + 3-oxodecanoyl-acp  (cytosol)
   Genes: soz:Spy49_0372 or soz:Spy49_1365c or mos:AXE82_05240

10. Beta-Ketoacyl-Acp Synthetase, EC 2.3.1.179, 2.3.1.180, 2.3.1.41
   Dodecanoyl-ACP + Malonyl-acyl-carrierprotein- <=> 3-oxotetradecanoyl-acp + CO2 + ACP  (cytosol)
   Genes: spa:M6_Spy1483

11. 3-Oxo-Meristoyl-[Acyl-Carrier Protein] Reductase, EC 1.1.1.100, 2.3.1.85, 2.3.1.86
   NADP + HMA <=> NADPH + 3-oxotetradecanoyl-acp  (cytosol)
   Genes: soz:Spy49_0372 or soz:Spy49_1365c or mos:AXE82_05240

12. 3-oxo-octanoyl-[acyl-carrier protein] synthase, EC 2.3.1.179, 2.3.1.180, 2.3.1.41
   Hexanoyl-ACP + H+ + Malonyl-acyl-carrierprotein- <=> 3-oxooctanoyl-acp + CO2 + ACP  (cytosol)
   Genes: spa:M6_Spy1483

13. (3R)-3-Hydroxyoctanoyl-[acyl-carrier-protein]:NADP+ oxidoreductase, EC 1.1.1.100, 2.3.1.85, 2.3.1.86
   NADP + (R)-3-Hydroxyoctanoyl-[acyl-carrier protein] <=> NADPH + H+ + 3-oxooctanoyl-acp  (cytosol)
   Genes: soz:Spy49_0372 or soz:Spy49_1365c or mos:AXE82_05240

14. Acetoacetyl-[Acyl-Carrier Protein] Synthase, EC 2.3.1.179, 2.3.1.180, 2.3.1.41
   Acetyl-ACP + Malonyl-acyl-carrierprotein- <=> Acetoacetyl-ACP + CO2 + ACP  (cytosol)
   Genes: spa:M6_Spy1483

15. (3R)-3-Hydroxybutanoyl-[acyl-carrier protein]:NADP+ oxidoreductase, EC 1.1.1.100, 2.3.1.85, 2.3.1.86
   NADP + (R)-3-Hydroxybutanoyl-[acyl-carrier protein] <=> NADPH + Acetoacetyl-ACP  (cytosol)
   Genes: soz:Spy49_0372 or soz:Spy49_1365c or mos:AXE82_05240

16. 3-oxo-dodecanoyl-[acyl-carrier protein] synthase, EC 2.3.1.179, 2.3.1.180, 2.3.1.41
   Decanoyl-ACP + Malonyl-acyl-carrierprotein- <=> 3-oxododecanoyl-acp + CO2 + ACP  (cytosol)
   Genes: spa:M6_Spy1483

17. 3-Oxo-Dodecanoyl-[Acyl-Carrier Protein] Reductase, EC 1.1.1.100, 2.3.1.85, 2.3.1.86
   NADP + D-3-Hydroxydodecanoyl-[acp] <=> NADPH + 3-oxododecanoyl-acp  (cytosol)
   Genes: soz:Spy49_0372 or soz:Spy49_1365c or mos:AXE82_05240

18. 3-Oxoacyl-[Acyl-Carrier-Protein] Synthase Homolog, EC 2.3.1.-, 2.3.1.179, 2.3.1.41
   hexadecanoyl-acp + H+ + Malonyl-acyl-carrierprotein- <=> 3-Oxostearoyl-[acp] + CO2 + ACP  (cytosol)
   Genes: spa:M6_Spy1483

19. Fatty-Acyl-Acp Hydrolase (N-C8:0), EC 3.1.2.-, 3.1.2.14
   H2O + Octanoyl-ACP <=> octanoate + H+ + ACP  (cytosol)
   Genes: soz:Spy49_0820

20. Fatty-Acyl-Acp Hydrolase (N-C10:0), EC 3.1.2.-, 3.1.2.14
   H2O + Decanoyl-ACP <=> Decanoate + H+ + ACP  (cytosol)
   Genes: soz:Spy49_0820

21. 3.1.2.21-RXN, EC 3.1.2.14
   H2O + Dodecanoyl-ACP <=> ddca + H+ + ACP  (cytosol)
   Genes: soz:Spy49_0820

22. 3-oxoacyl-[acyl-carrier-protein] reductase, EC 1.1.1.100
   NADPH + H+ + 3-Oxostearoyl-[acp] <=> NADP + 3-Hydroxystearoyl-[acp]  (cytosol)
   Genes: soz:Spy49_0372 or soz:Spy49_1365c or mos:AXE82_05240

23. 3-Hydroxyacyl-Thioester Dehydratase, EC 4.2.1.-
   3-Hydroxystearoyl-[acp] <=> (2E)-Octadecenoyl-[acp] + H2O  (cytosol)
   Genes: spz:M5005_Spy1487

24. Trans-Octadec-2-Enoyl-[Acyl-Carrier-Protein] Reductase, EC 1.3.1.-, 1.3.1.9
   Stearoyl-[acyl-carrier protein] + NAD <=> NADH + H+ + (2E)-Octadecenoyl-[acp]  (cytosol)
   Genes: spy:SPy_1751

25. Fatty-Acid Synthase, EC 2.3.1.85, 2.3.1.86, 4.2.1.58
   (R)-3-Hydroxyoctanoyl-[acyl-carrier protein] <=> (2E)-Octenoyl-[acp] + H2O  (cytosol)
   Genes: spz:M5005_Spy1487

26. Trans Oct-2-Enoyl-[Acp] Reductase, EC 1.3.1.9, 2.3.1.86
   NAD + Octanoyl-ACP <=> NADH + H+ + (2E)-Octenoyl-[acp]  (cytosol)
   Genes: spy:SPy_1751

27. Fatty-Acid Synthase, EC 2.3.1.85, 2.3.1.86, 4.2.1.58
   D-3-Hydroxyhexanoyl-[acp] <=> (2E)-Hexenoyl-[acp] + H2O  (cytosol)
   Genes: spz:M5005_Spy1487

28. Trans Hex-2-Enoyl-[Acp]-Reductase, EC 1.3.1.9, 2.3.1.86
   NAD + Hexanoyl-ACP <=> NADH + H+ + (2E)-Hexenoyl-[acp]  (cytosol)
   Genes: spy:SPy_1751

29. Fatty-Acid Synthase, EC 2.3.1.85, 2.3.1.86, 4.2.1.58
   (R)-3-Hydroxydecanoyl-[acyl-carrier protein] <=> (2E)-Decenoyl-[acp] + H2O + H+  (cytosol)
   Genes: spz:M5005_Spy1487

30. decenoyl-[acyl-carrier-protein] delta2-trans-delta3-cis-isomerase, EC 5.3.3.14
   (2E)-Decenoyl-[acp] <=> cis-3-Decenoyl-[acyl-carrier protein]  (cytosol)
   Genes: sph:MGAS10270_Spy1564

31. 2enoyl-acp reductase (c10:0), EC 1.3.1.9, 2.3.1.86
   NAD + Decanoyl-ACP <=> NADH + 2 H+ + (2E)-Decenoyl-[acp]  (cytosol)
   Genes: spy:SPy_1751

32. Crotonoyl-[Acyl-Carrier-Protein] Hydratase, EC 4.2.1.58
   (R)-3-Hydroxybutanoyl-[acyl-carrier protein] <=> But-2-enoyl-[acyl-carrier protein] + H2O  (cytosol)
   Genes: spz:M5005_Spy1487

33. 2enoyl-acp reductase (c4:0), EC 1.3.1.9, 2.3.1.86
   NAD + Butyryl-ACP <=> NADH + 2 H+ + But-2-enoyl-[acyl-carrier protein]  (cytosol)
   Genes: spy:SPy_1751

34. Fatty-Acid Synthase, EC 2.3.1.85, 2.3.1.86, 4.2.1.58
   D-3-Hydroxydodecanoyl-[acp] <=> (2E)-Dodecenoyl-[acp] + H2O  (cytosol)
   Genes: spz:M5005_Spy1487

35. Trans Dodec-2-Enoyl-[Acp] Reductase, EC 1.3.1.9, 2.3.1.86
   NAD + Dodecanoyl-ACP <=> NADH + 2 H+ + (2E)-Dodecenoyl-[acp]  (cytosol)
   Genes: spy:SPy_1751

36. Fatty-Acid Synthase, EC 2.3.1.85, 2.3.1.86, 4.2.1.59
   HMA <=> (2E)-Tetradecenoyl-[acp] + H2O  (cytosol)
   Genes: spz:M5005_Spy1487

37. C-acyltransferase(decarboxylating, oxoacyl- and enoyl-reducing), EC 1.3.1.9, 2.3.1.86
   NAD + Myristoyl-ACP <=> NADH + 2 H+ + (2E)-Tetradecenoyl-[acp]  (cytosol)
   Genes: spy:SPy_1751

38. Fatty-Acid Synthase, EC 2.3.1.85, 2.3.1.86, 4.2.1.61
   R-3-hydroxypalmitoyl-acyl-carrierprotein- + 2 H+ <=> (2E)-Hexadecenoyl-[acp] + H2O  (cytosol)
   Genes: spz:M5005_Spy1487

39. 2enoyl-acp reductase (c16:0), EC 1.3.1.9, 2.3.1.86
   NAD + hexadecanoyl-acp <=> NADH + H+ + (2E)-Hexadecenoyl-[acp]  (cytosol)
   Genes: spy:SPy_1751

Genes: soz:Spy49_1366c, soz:Spy49_0441, soz:Spy49_1360c, spy:SPy_1745, sph:MGAS10270_Spy1551, spy:SPy_1747, spa:M6_Spy1483, spz:M5005_Spy1487, soz:Spy49_0372, soz:Spy49_1365c, mos:AXE82_05240, sph:MGAS10270_Spy1564, spy:SPy_1751, soz:Spy49_0820